One subsystem of SRR9221909.asm1 (Gibbons-Lab/2021_microbiome_course_data), a genome-scale metabolic model of an organism or community that the file does not name: 3 reactions and 4 genes.
The model file names no subsystems; reactions are grouped by the subsystem or pathway that their identifiers have in BiGG, VMH, KEGG or MetaCyc, so a group may be only a fragment of its pathway.

1. Phosphoribosylamine---glycine ligase, EC 6.3.4.13
   ATP + Glycine + 5-Phospho-beta-D-ribosylamine <=> ADP + N1-(5-Phospho-D-ribosyl)glycinamide + H+ + Phosphate  (cytosol)
   Genes: k79_101_3
   KEGG R04144; MetaNetX MNXR103139

2. Phosphoribosylformylglycinamidine cyclo-ligase, EC 6.3.3.1
   ATP + 2-(Formamido)-N1-(5-phospho-D-ribosyl)acetamidine => ADP + 5-amino-1-(5-phospho-D-ribosyl)imidazole + Phosphate + H+  (cytosol)
   Genes: k79_101_6
   Rhea 23032, 23033; MetaNetX MNXR138720

3. Phosphoribosylaminoimidazole carboxylase  ATP dependent
   5-amino-1-(5-phospho-D-ribosyl)imidazole + ATP + CO2 + H2O => 5-amino-1-(5-phospho-D-ribosyl)imidazole-4-carboxylate + ADP + 2 H+ + Phosphate  (cytosol)
   Genes: k79_101_10 and k79_101_11
   MetaNetX MNXR95643

Genes: k79_101_10, k79_101_11, k79_101_3, k79_101_6

Subsystem: Purine metabolism (De novo)